One subsystem of Path2Models BMID000000141603, a genome-scale metabolic model of Riesia pediculicola (strain USDA): 10 reactions and 17 genes.
The model assigns no subsystems; reactions are grouped by the KEGG pathway of their KEGG reaction, so a group may be only a fragment of its pathway. Arrows are two-way because the pipeline did not curate directions.

1. Phosphoenolpyruvate:D-erythrose-4-phosphate C-(1-carboxyvinyl)transferase (phosphate hydrolysing, 2-carboxy-2-oxoethyl-forming), EC 2.5.1.54, 4.1.2.15
   H2O + D-erythrose 4-phosphate(2-) + phosphoenolpyruvate ⇌ 7-phospho-2-dehydro-3-deoxy-D-arabino-heptonate + phosphate  (intracellular)
   Genes: RIEPE_0142 or MetaCyc_GH7A_136_MONOMER

2. 2-Dehydro-3-deoxy-D-arabino-heptonate 7-phosphate phosphate-lyase (cyclyzing), EC 4.2.3.4, 4.6.1.3
   (-)-3-dehydroquinate + phosphate ⇌ 7-phospho-2-dehydro-3-deoxy-D-arabino-heptonate  (intracellular)
   Genes: RIEPE_0534 or MetaCyc_GH7A_524_MONOMER

3. Phosphoenolpyruvate:3-phosphoshikimate 5-O-(1-carboxyvinyl)-transferase, EC 2.5.1.19
   3-phosphoshikimate + phosphoenolpyruvate ⇌ 5-O-(1-carboxylatovinyl)-3-phosphonatoshikimate + phosphate  (intracellular)
   Genes: RIEPE_0193 or MetaCyc_GH7A_187_MONOMER

4. 5-O-(1-Carboxyvinyl)-3-phosphoshikimate phosphate-lyase (chorismate-forming), EC 4.2.3.5
   chorismate(2-) + phosphate ⇌ 5-O-(1-carboxylatovinyl)-3-phosphonatoshikimate  (intracellular)
   Genes: RIEPE_0501 or MetaCyc_GH7A_492_MONOMER

5. ATP:shikimate 3-phosphotransferase, EC 2.7.1.71
   H(+) + 3-phosphoshikimate + ADP ⇌ ATP + shikimate  (intracellular)
   Genes: RIEPE_0533 or MetaCyc_GH7A_523_MONOMER

6. Shikimate:NADP+ 3-oxidoreductase, EC 1.1.1.25, 1.1.1.282
   H(+) + NADPH + 3-Dehydroshikimate ⇌ NADP(+) + shikimate  (intracellular)
   Genes: RIEPE_0420 or MetaCyc_GH7A_412_MONOMER

7. Shikimate:pyrroloquinoline-quinone 3-oxidoreductase, EC 1.1.5.8, 1.1.99.25
   3-Dehydroshikimate + pyrroloquinoline quinol(3-) ⇌ pyrroloquinoline quinone + shikimate  (intracellular)
   Genes: RIEPE_0420

8. shikimate:NAD+ 3-oxidoreductase, EC 1.1.1.-, 1.1.1.25, 1.1.1.282
   H(+) + NADH(2-) + 3-Dehydroshikimate ⇌ shikimate + NAD(+)  (intracellular)
   Genes: RIEPE_0420

9. 3-Dehydroquinate hydro-lyase, EC 4.2.1.10
   H2O + 3-Dehydroshikimate ⇌ (-)-3-dehydroquinate  (intracellular)
   Genes: RIEPE_0006 or RIEPE_0015 or MetaCyc_GH7A_6_MONOMER or MetaCyc_GH7A_15_MONOMER

10. Chorismate pyruvate-lyase (amino-accepting), EC 4.1.3.27
   H(+) + anthranilate + pyruvate + L-glutamate ⇌ chorismate(2-) + L-glutamine zwitterion  (intracellular)
   Genes: MetaCyc_GH7A_63_MONOMER

Subsystem: Phenylalanine, tyrosine and tryptophan biosynthesis